One subsystem of AGORA2 Fusobacterium nucleatum subsp polymorphum F0401, a genome-scale metabolic model of Fusobacterium nucleatum subsp polymorphum F0401, version 2.01: 6 reactions and 12 genes.

- L-histidine → Ammonium + Urocanate in the cytosol. Histidase (EC 4.3.1.3), encoded by (HMPREF9369_RS06140 or WP_020477335.1) or WP_008702772.1.
- H2O + Urocanate → 4-Imidazolone-5-propanoate in the cytosol. Urocanase (EC 4.2.1.49), encoded by HMPREF9369_RS06145 or WP_008700360.1.
- 4-Imidazolone-5-propanoate + H2O → N-Formimidoyl-L-glutamate + H+ in the cytosol. Imidazolonepropionase (EC 3.5.2.7), encoded by (HMPREF9369_RS05840 or WP_008700287.1) or WP_008701157.1.
- N-Formimidoyl-L-glutamate + H2O + H+ → Formamide + L-glutamate in the cytosol. formimidoylglutamase (EC 3.5.3.8), encoded by HMPREF9369_RS07635 or HMPREF9369_RS06545.
- H2O + L-Histidinol phosphate → L-Histidinol + phosphate in the cytosol. histidinol-phosphatase (EC 3.1.3.15), encoded by 693991.3.2123_11.peg.
- H2O + imidazole-4-acetaldehyde + NAD+ → 2 H+ + imidazol-4-ylacetate + NADH in the cytosol. Imidazole Acetaldeyde Dehydrogenase (EC 1.2.1.3), encoded by WP_008701225.1.

Subsystem: Histidine metabolism